iHL622 (Lactobacillus_reuteri_MM41A_GEM): Alanine and Aspartate Metabolism
Organism: Limosilactobacillus reuteri MM4-1A
7 reactions and 8 genes.
The model file names no subsystems; reactions are grouped by the subsystem or pathway that their identifiers have in BiGG, VMH, KEGG or MetaCyc, so a group may be only a fragment of its pathway.

1. Alanine racemase, EC 5.1.1.1
   L-Alanine <=> D-Alanine  (cytosol)
   Genes: MBLCLPDI_00273 or MBLCLPDI_00273

2. L-alanine transaminase, EC 2.6.1.2
   2-Oxoglutarate + L-Alanine <=> L-Glutamate + Pyruvate  (cytosol)
   Genes: MBLCLPDI_01335 or MBLCLPDI_00378

3. aspartate transaminase, EC 2.6.1.1
   2-Oxoglutarate + L-Aspartate <=> L-Glutamate + Oxaloacetate  (cytosol)
   Genes: MBLCLPDI_00378

4. Aspartate racemase, EC 5.1.1.13
   D-Aspartate <=> L-Aspartate  (cytosol)
   Genes: MBLCLPDI_00308

5. Asparagine synthase (glutamine-hydrolysing), EC 6.3.5.4
   L-Aspartate + ATP + L-Glutamine + H2O => AMP + L-Asparagine + L-Glutamate + H+ + Diphosphate  (cytosol)
   Genes: (MBLCLPDI_02103 or MBLCLPDI_02103) or (MBLCLPDI_02103 or MBLCLPDI_02103)

6. L-asparaginase, EC 3.5.1.1, 3.5.1.38, 3.5.5.4
   L-Asparagine + H2O => L-Aspartate + Ammonium  (cytosol)
   Genes: MBLCLPDI_02065 or check_rea_notes_for_genes_missing

7. Asparagine synthetase, EC 6.3.1.1, 6.3.5.4
   L-Aspartate + ATP + Ammonium => AMP + L-Asparagine + H+ + Diphosphate  (cytosol)
   Genes: MBLCLPDI_02050 or MBLCLPDI_02103

Genes: MBLCLPDI_00273, MBLCLPDI_01335, MBLCLPDI_00378, MBLCLPDI_02065, check_rea_notes_for_genes_missing, MBLCLPDI_02103, MBLCLPDI_02050, MBLCLPDI_00308